One subsystem of SRR9219961.asm1 (Gibbons-Lab/2021_microbiome_course_data), a genome-scale metabolic model of an organism or community that the file does not name: 8 reactions and 14 genes.
The model file names no subsystems; reactions are grouped by the subsystem or pathway that their identifiers have in BiGG, VMH, KEGG or MetaCyc, so a group may be only a fragment of its pathway.

1. Glutaminase, EC 1.4.1.13, 1.4.7.1, 3.5.1.2, 3.5.1.38, 4.3.3.6, 6.3.4.2, 6.3.5.2, 6.3.5.4, 6.3.5.5
   L-Glutamine + H2O => L-Glutamate + Ammonium  (periplasm)
   Genes: k141_17_8

2. UDP N acetylglucosamine diphosphorylase, EC 2.7.7.23
   N-Acetyl-D-glucosamine 1-phosphate + H+ + UTP <=> Diphosphate + UDP-N-acetyl-D-galactosamine  (cytosol)
   Genes: k141_58_25

3. Glutamine synthetase, EC 6.3.1.2
   ATP + L-Glutamate + Ammonium => ADP + L-Glutamine + H+ + Phosphate  (cytosol)
   Genes: k141_81_8

4. Glutaminase, EC 1.4.1.13, 1.4.7.1, 3.5.1.2, 3.5.1.38, 4.3.3.6, 6.3.4.2, 6.3.5.2, 6.3.5.4, 6.3.5.5
   L-Glutamine + H2O => L-Glutamate + Ammonium  (cytosol)
   Genes: k141_152_7 or k141_163_23 or k141_17_8 or k141_214_50 or k141_64_13 or k141_75_8 or k141_75_9

5. Glutamate dehydrogenase  NAD, EC 1.4.1.2, 1.4.1.3, 1.4.1.4
   L-Glutamate + H2O + NAD+ <=> 2-Oxoglutarate + H+ + NADH + Ammonium  (cytosol)
   Genes: k141_216_2

6. Glutamate dehydrogenase (NADP), EC 1.4.1.13, 1.4.1.3, 1.4.1.4
   L-Glutamate + H2O + NADP+ <=> 2-Oxoglutarate + H+ + NADPH + Ammonium  (cytosol)
   Genes: k141_216_2

7. Glutamate synthase  NADH2, EC 1.4.1.14
   2-Oxoglutarate + L-Glutamine + H+ + NADH => 2 L-Glutamate + NAD+  (cytosol)
   Genes: k141_183_96 or k141_214_50 or k141_75_47

8. Glutamate synthase (NADPH), EC 1.4.1.13
   2-Oxoglutarate + L-Glutamine + H+ + NADPH => 2 L-Glutamate + NADP+  (cytosol)
   Genes: k141_121_57 or k141_183_96 or k141_201_16 or k141_214_50

Subsystem: Glutamate metabolism